One subsystem of AGORA2 Escherichia coli DEC1E, a genome-scale metabolic model of Escherichia coli DEC1E, version 2.01: 18 reactions and 9 genes.

1. Hydrolysis of L-alanyl-L-aspartate, EC 3.4.11.23
   L-alanyl-L-aspartate + H2O <=> L-alanine + L-aspartate  (cytosol)
   Genes: (BF02_RS21985 or WP_001018194.1) or BF02_RS00550 or BF02_RS10475 or BF02_RS18190 or BF02_RS21640 or BF02_RS18895 or BF02_RS09750 or (BF02_RS18895 or BF02_RS23115)

2. Hydrolysis of L-alanyl-L-glutamine, EC 3.4.11.23
   L-alanyl-L-glutamine + H2O <=> L-alanine + L-glutamine  (cytosol)
   Genes: (BF02_RS21985 or WP_001018194.1) or BF02_RS00550 or BF02_RS10475 or BF02_RS18190 or BF02_RS21640 or BF02_RS18895 or BF02_RS09750 or (BF02_RS18895 or BF02_RS23115)

3. Hydrolysis of L-alanyl-L-glutamate, EC 3.4.11.23
   L-alanyl-L-glutamate + H2O <=> L-alanine + L-glutamate  (cytosol)
   Genes: (WP_001018194.1 or BF02_RS21985) or BF02_RS00550 or BF02_RS10475 or BF02_RS18190 or BF02_RS21640 or BF02_RS18895 or BF02_RS09750 or (BF02_RS23115 or BF02_RS18895)

4. Hydrolysis of L-alanylglycine, EC 3.4.11.23
   L-alanylglycine + H2O <=> L-alanine + Glycine  (cytosol)
   Genes: (WP_001018194.1 or BF02_RS21985) or BF02_RS00550 or BF02_RS10475 or BF02_RS18190 or BF02_RS21640 or BF02_RS18895 or BF02_RS09750 or (BF02_RS23115 or BF02_RS18895)

5. Hydrolysis of L-alanyl-L-histidine, EC 3.4.11.23
   L-alanyl-L-histidine + H2O <=> L-alanine + L-histidine  (cytosol)
   Genes: (BF02_RS21985 or WP_001018194.1) or BF02_RS00550 or BF02_RS10475 or BF02_RS18190 or BF02_RS21640 or BF02_RS18895 or BF02_RS09750 or (BF02_RS23115 or BF02_RS18895)

6. Hydrolysis of L-alanyl-L-leucine, EC 3.4.11.23
   L-alanyl-L-leucine + H2O <=> L-alanine + L-leucine  (cytosol)
   Genes: (BF02_RS21985 or WP_001018194.1) or BF02_RS00550 or BF02_RS10475 or BF02_RS18190 or BF02_RS21640 or BF02_RS18895 or BF02_RS09750 or (BF02_RS18895 or BF02_RS23115)

7. Hydrolysis of L-alanyl-L-threonine, EC 3.4.11.23
   L-alanyl-L-threonine + H2O <=> L-alanine + L-threonine  (cytosol)
   Genes: (BF02_RS21985 or WP_001018194.1) or BF02_RS00550 or BF02_RS10475 or BF02_RS18190 or BF02_RS21640 or BF02_RS18895 or BF02_RS09750 or (BF02_RS18895 or BF02_RS23115)

8. Hydrolysis of L-methionyl-L-alanine, EC 3.4.11.23
   H2O + L-methionyl-L-alanine <=> L-alanine + L-methionine  (cytosol)
   Genes: (BF02_RS21985 or WP_001018194.1) or BF02_RS00550 or BF02_RS10475 or BF02_RS18190 or BF02_RS21640 or BF02_RS18895 or BF02_RS09750 or (BF02_RS18895 or BF02_RS23115)

9. Hydrolysis of Glycyl-L-methionine, EC 3.4.11.23
   Glycyl-L-methionine + H2O <=> Glycine + L-methionine  (cytosol)
   Genes: (BF02_RS21985 or WP_001018194.1) or BF02_RS00550 or BF02_RS10475 or BF02_RS18190 or BF02_RS21640 or BF02_RS18895 or BF02_RS09750 or (BF02_RS23115 or BF02_RS18895)

10. Hydrolysis of Glycyl-L-asparagine, EC 3.4.11.23
   Glycyl-L-asparagine + H2O <=> L-asparagine + Glycine  (cytosol)
   Genes: (BF02_RS21985 or WP_001018194.1) or BF02_RS00550 or BF02_RS10475 or BF02_RS18190 or BF02_RS21640 or BF02_RS18895 or BF02_RS09750 or (BF02_RS23115 or BF02_RS18895)

11. Hydrolysis of Glycyl-L-aspartate, EC 3.4.11.23
   Glycyl-L-aspartate + H2O <=> L-aspartate + Glycine  (cytosol)
   Genes: (WP_001018194.1 or BF02_RS21985) or BF02_RS00550 or BF02_RS10475 or BF02_RS18190 or BF02_RS21640 or BF02_RS18895 or BF02_RS09750 or (BF02_RS18895 or BF02_RS23115)

12. Hydrolysis of Glycyl-L-glutamine, EC 3.4.11.23
   Glycyl-L-glutamine + H2O <=> L-glutamine + Glycine  (cytosol)
   Genes: (WP_001018194.1 or BF02_RS21985) or BF02_RS00550 or BF02_RS10475 or BF02_RS18190 or BF02_RS21640 or BF02_RS18895 or BF02_RS09750 or (BF02_RS23115 or BF02_RS18895)

13. Hydrolysis of Glycyl-L-glutamate, EC 3.4.11.23
   Glycyl-L-glutamate + H2O <=> L-glutamate + Glycine  (cytosol)
   Genes: (WP_001018194.1 or BF02_RS21985) or BF02_RS00550 or BF02_RS10475 or BF02_RS18190 or BF02_RS21640 or BF02_RS18895 or BF02_RS09750 or (BF02_RS18895 or BF02_RS23115)

14. Hydrolysis of Glycylleucine, EC 3.4.11.2
   Glycylleucine + H2O <=> Glycine + L-leucine  (cytosol)
   Genes: (WP_001018194.1 or BF02_RS21985) or BF02_RS00550 or BF02_RS10475 or BF02_RS18190 or BF02_RS21640 or BF02_RS18895 or BF02_RS09750 or (BF02_RS18895 or BF02_RS23115)

15. Hydrolysis of Glycylphenylalanine, EC 3.4.11.2
   Glycylphenylalanine + H2O <=> Glycine + L-phenylalanine  (cytosol)
   Genes: (WP_001018194.1 or BF02_RS21985) or BF02_RS00550 or BF02_RS10475 or BF02_RS18190 or BF02_RS21640 or BF02_RS18895 or BF02_RS09750 or (BF02_RS23115 or BF02_RS18895)

16. Hydrolysis of Prolylglycine, EC 3.4.13.18
   Glycylproline + H2O <=> Glycine + L-proline  (cytosol)
   Genes: (WP_001018194.1 or BF02_RS21985) or BF02_RS00550 or BF02_RS10475 or BF02_RS18190 or BF02_RS21640 or BF02_RS18895 or BF02_RS09750 or (BF02_RS18895 or BF02_RS23115)

17. Hydrolysis of Glycyl-L-tyrosine, EC 3.4.11.23
   Glycyl-L-tyrosine + H2O <=> Glycine + L-tyrosine  (cytosol)
   Genes: (BF02_RS21985 or WP_001018194.1) or BF02_RS00550 or BF02_RS10475 or BF02_RS18190 or BF02_RS21640 or BF02_RS18895 or BF02_RS09750 or (BF02_RS18895 or BF02_RS23115)

18. Gly-Cys aminopeptidase
   Gly-Cys + H2O => L-cysteine + Glycine  (cytosol)
   Genes: (WP_001018194.1 or BF02_RS21985) or BF02_RS00550 or BF02_RS10475 or BF02_RS18190 or BF02_RS21640 or BF02_RS18895 or BF02_RS09750 or (BF02_RS23115 or BF02_RS18895)

Subsystem: Peptide metabolism